# Glyoxylate and dicarboxylate metabolism - Sulfolobus acidocaldarius N8
KEGG pathway sacn00630
Organism: Sulfolobus acidocaldarius N8 (Prokaryotes > Archaea > Thermoproteota > Sulfolobus)
Projected from a reference pathway through KEGG orthologs, so not all of it need apply to this organism.
Only part of this genome's gene assignments is listed here.
Class: Metabolism > Carbohydrate metabolism

Glyoxylate cycle (module M00012, complete in this genome):
Step 1: Acetyl-CoA + Oxaloacetate <=> Citrate. Citrate + CoA <=> Acetyl-CoA + H2O + Oxaloacetate (R00351, EC 2.3.3.1). Catalysed by citrate synthase: SacN8_01180.
Step 2: Citrate <=> cis-Aconitate. Citrate <=> cis-Aconitate + H2O (R01325, EC 4.2.1.3). Catalysed by aconitate hydratase: SacN8_05920.
Step 3: cis-Aconitate <=> Isocitrate. Isocitrate <=> cis-Aconitate + H2O (R01900, EC 4.2.1.3). Catalysed by aconitate hydratase: SacN8_05920.
Step 4: Isocitrate => Glyoxylate. Isocitrate <=> Succinate + Glyoxylate (R00479, EC 4.1.3.1). Catalysed by isocitrate/methylisocitrate lyase: SacN8_10675.
Step 5: Acetyl-CoA + Glyoxylate <=> (S)-Malate. (S)-Malate + CoA <=> Acetyl-CoA + H2O + Glyoxylate (R00472, EC 2.3.3.9). Catalysed by malate synthase: SacN8_10670.
Step 6: (S)-Malate <=> Oxaloacetate. (S)-Malate + NAD+ <=> Oxaloacetate + NADH + H+ (R00342, EC 1.1.1.37). Catalysed by malate dehydrogenase: SacN8_01200.

Propanoyl-CoA metabolism, propanoyl-CoA => succinyl-CoA (module M00741, partly present):
Step 1: Propanoyl-CoA => (S)-Methylmalonyl-CoA. ATP + Propanoyl-CoA + HCO3- <=> ADP + Orthophosphate + (S)-Methylmalonyl-CoA (R01859, EC 6.4.1.3). Catalysed by acetyl-CoA/propionyl-CoA carboxylase: SacN8_01265; acetyl-CoA/propionyl-CoA carboxylase: SacN8_01275.
Step 2: (S)-Methylmalonyl-CoA => (R)-Methylmalonyl-CoA. (R)-Methylmalonyl-CoA <=> (S)-Methylmalonyl-CoA (R02765, EC 5.1.99.1). Catalysed by methylmalonyl-CoA/ethylmalonyl-CoA epimerase: SacN8_04475.
Step 3: (R)-Methylmalonyl-CoA <=> Succinyl-CoA (R00833, EC 5.4.99.2). Catalysed by methylmalonyl-CoA mutase, N-terminal domain: SacN8_04480; methylmalonyl-CoA mutase, C-terminal domain: SacN8_00295.

Further reactions:
  Acetyl-CoA => Acetoacetyl-CoA. 2 Acetyl-CoA <=> CoA + Acetoacetyl-CoA (R00238, EC 2.3.1.16, 2.3.1.9). Catalysed by acetyl-CoA C-acetyltransferase: SacN8_04675, SacN8_05455, SacN8_06640, SacN8_08400, SacN8_10770, SacN8_10875, SacN8_10880, SacN8_11155.
  (R)-3-Hydroxybutanoyl-CoA => Crotonoyl-CoA. (R)-3-Hydroxybutanoyl-CoA <=> Crotonoyl-CoA + H2O (R03027, EC 4.2.1.55). Catalysed by 3-hydroxybutyryl-CoA dehydratase: SacN8_05200.
  (2S)-Ethylmalonyl-CoA <=> (2R)-Ethylmalonyl-CoA (R09979, EC 5.1.99.1). Catalysed by methylmalonyl-CoA/ethylmalonyl-CoA epimerase: SacN8_04475.
  2-Phosphoglycolate => Glycolate. 2-Phosphoglycolate + H2O <=> Glycolate + Orthophosphate (R01334, EC 3.1.3.18). Catalysed by phosphoglycolate phosphatase: SacN8_07370.
  Glycolate + Oxygen <=> Glyoxylate + Hydrogen peroxide (R00475, EC 1.1.3.15). Catalysed by glycolate dehydrogenase FAD-linked subunit: SacN8_00990, SacN8_01465.
  Glyoxylate + L-Glutamate => 2-Oxoglutarate + Glycine. Glycine + 2-Oxoglutarate <=> Glyoxylate + L-Glutamate (R00372, EC 2.6.1.-). Catalysed by 2-aminoadipate transaminase: SacN8_07320.
  Glyoxylate => Glycine. L-Alanine + Glyoxylate <=> Pyruvate + Glycine (R00369, EC 2.6.1.-). Catalysed by 2-aminoadipate transaminase: SacN8_07320.
  Glycine => L-Serine. 5,10-Methylenetetrahydrofolate + Glycine + H2O <=> Tetrahydrofolate + L-Serine (R00945, EC 2.1.2.1). Catalysed by glycine hydroxymethyltransferase: glyA (SacN8_06625).
  Glycine => Ammonia. Glycine + Tetrahydrofolate + NAD+ <=> 5,10-Methylenetetrahydrofolate + Ammonia + CO2 + NADH + H+ (R01221, EC 1.4.1.27). Catalysed by glycine cleavage system P protein (glycine dehydrogenase) subunit 1: SacN8_06735; glycine cleavage system P protein (glycine dehydrogenase) subunit 2: SacN8_06730; dihydrolipoyl dehydrogenase: SacN8_00645, SacN8_01660; glycine cleavage system T protein (aminomethyltransferase): gcvT (SacN8_06740); glycine cleavage system H protein: SacN8_01710, SacN8_01715, SacN8_06745.
  Formate <=> CO2. Formate + NAD+ <=> H+ + CO2 + NADH (R00519, EC 1.17.1.9). Catalysed by formate dehydrogenase major subunit: SacN8_01570.
  Glycolate => Glyoxylate. Glycolate + Acceptor <=> Glyoxylate + Reduced acceptor (R00476, EC 1.1.99.14). Catalysed by glycolate dehydrogenase FAD-linked subunit: SacN8_00990, SacN8_01465.
  L-Glutamate => L-Glutamine. ATP + L-Glutamate + Ammonia <=> ADP + Orthophosphate + L-Glutamine (R00253, EC 6.3.1.2). Catalysed by glutamine synthetase: SacN8_02725, SacN8_07195, SacN8_10420.
  D-Glycerate => 2-Phospho-D-glycerate. D-Glycerate + ATP <=> 2-Phospho-D-glycerate + ADP (R08572, EC 2.7.1.165). Catalysed by glycerate 2-kinase: SacN8_00535.
  Acetate => Acetyl-CoA. ATP + Acetate + CoA <=> AMP + Diphosphate + Acetyl-CoA (R00235, EC 6.2.1.1). Catalysed by acetyl-CoA synthetase: SacN8_00120, SacN8_01500, SacN8_10890, SacN8_11210.

Modules complete in this genome:
  Glyoxylate cycle (M00012)
  Glycine cleavage system (M00621)
